BIFIDOSHUNT2 in Treponema bryantii NK4A124
Subsystem of Treponema_bryantii_NK4A124_[TrebryNK4A124_FD] (thh32/MiMiC2), a genome-scale metabolic model of Treponema bryantii NK4A124. It holds 9 reactions and 7 genes.

reaction | equation | compartment | EC | gene rule | PMID
rxn00225_c0: ATP:acetate phosphotransferase | ATP + Acetate <-> ADP + Acetylphosphate | cytosol | 2.7.2.15, 2.7.2.1 | scaffold00011_69297_68101 | -
rxn00459_c0: 2-phospho-D-glycerate hydro-lyase (phosphoenolpyruvate-forming) | 2-Phospho-D-glycerate <-> H2O + Phosphoenolpyruvate | cytosol | 4.2.1.11 | scaffold00012_70350_69061 | -
rxn00499_c0: (S)-Lactate:NAD+ oxidoreductase | NAD + L-Lactate <-> H+ + NADH + Pyruvate | cytosol | 1.1.1.27 | scaffold00003_82574_83512 | -
rxn00781_c0: D-Glyceraldehyde-3-phosphate:NAD+ oxidoreductase(phosphorylating) | Phosphate + NAD + Glyceraldehyde3-phosphate <-> H+ + NADH + 1,3-Bisphospho-D-glycerate | cytosol | 1.2.1.12 | scaffold00002_255047_256060 | -
rxn01100_c0: ATP:3-phospho-D-glycerate 1-phosphotransferase | ATP + 3-Phosphoglycerate <-> ADP + 1,3-Bisphospho-D-glycerate | cytosol | 2.7.2.3 | scaffold00002_264645_265892 | -
rxn01104_c0: 2,3-bisphospho-D-glycerate 2-phosphohydrolase | H2O + DPG -> 2 H+ + Phosphate + 3-Phosphoglycerate | cytosol | 5.4.2.11, 3.1.3.13 | scaffold00012_67780_67037 | -
rxn01106_c0: 2-Phospho-D-glycerate 2,3-phosphomutase | 2-Phospho-D-glycerate <-> 3-Phosphoglycerate | cytosol | 5.4.2.12 | scaffold00012_67780_67037 or scaffold00017_17117_18718 | -
rxn02228_c0: 3-Mercaptolactate:NAD+ oxidoreductase | NAD + 3-Mercaptolactate <-> H+ + NADH + Mercaptopyruvate | cytosol | 1.1.1.27 | scaffold00003_82574_83512 | -
rxn02936_c0: 3-Phospho-D-erythronate hydro-lyase | 3-Phospho-D-erythronate <-> H2O + Phosphoenol-4-deoxy-3-tetrulosonate | cytosol | 4.2.1.11 | scaffold00012_70350_69061 | -